Organism: Escherichia coli
Category: Metabolic

## Summary
Phospholipids are membrane components in E. coli. The major phospholipids of E. coli are phosphatidylethanolamine, phosphatidylglycerol and cardiolipin. All phospholipids contain sn-glycerol-3-phosphate esterified with fatty acids at the sn-1 and sn-2 positions. The reaction starts from a glycerone phosphate (dihydroxyacetone phosphate) produced in glycolysis. The glycerone phosphate is transformed to a sn-glycerol 3-phosphate (glycerol 3 phosphate) by NADPH driven glycerol-3-phosphate dehydrogenase. Sn-glycerol 3-phosphate is transformed to a 1-acyl-sn-glycerol 3-phosphate(1-oleyl-2-lyso-phosphatidate , 1-palmitoylglycerol 3-phosphate , 1-stearoyl-sn-glycerol 3-phosphate). This can be achieve by a sn-glycerol-3-phosphate 1-0-acyltransferase that interacts either with a long-chain acyl-CoA or with an acyl-[acp]. The 1-acyl-sn-glycerol 3-phosphate is transformed into a 1,2-diacyl-sn-glycerol 3-phosphate through a 1-acylglycerol-3-phosphate O-acyltransferase. This compound is then converted into a CPD-diacylglycerol through a CTP (phosphatidate cytididyltransferase. CPD-diacylglycerol can be transformed either to a L-1-phosphatidylserine or a L-1-phosphatidylglycerol-phosphate through a phosphatidylserine synthase or a phosphatidylglycerophosphate synthase respectively. The L-1-phosphatidylserine transforms into L-1-phosphatidylethanolamine through a phosphatidylserine decarboxylase, o the other hand L-1-phosphatidylglycerol-phosphate gets transformed into a L-1-phosphatidyl-glycerol through a phosphatidylglycerophosphatase. These 2 products combines produce a cardiolipin and a ethanolamine. The L-1 phosphatidyl-glycerol can also interact with cardiolipin synthase resulting in a glycerol and a cardiolipin.

## References
PMID 26443744

Pathway: Phospholipid Biosynthesis CL(10:0/15:1(9Z)/20:1(13Z)/27:1(11Z)) (PW756731)